Pyrimidine catabolism in Enorma massiliensis phI
Subsystem of AGORA2 Enorma massiliensis phI, a genome-scale metabolic model of Enorma massiliensis phI, version 2.01. It holds 13 reactions and 6 genes.

- 2-Deoxy-5-hydroxymethylcytidine-5-diphosphate + ATP <-> 2-Deoxy-5-hydroxymethylcytidine-5-triphosphate + ADP in the cytosol. ATP:2-deoxy-5-hydroxymethylcytidine-5-diphosphate phosphotransferase, encoded by ndk.
- dCMP + Water + proton -> dUMP + Ammonium in the cytosol. dCMP deaminase irreversible, encoded by HGEM_RS08885.
- dUMP + Water -> Deoxyuridine + hydrogenphosphate in the cytosol. 5-Nucleotidase (dUMP) (EC 3.1.3.5, 3.1.3.89), encoded by HGEM_RS09515. Rhea 29358; KEGG R02102; MetaNetX MNXR102028.
- dUTP + Water -> dUMP + proton + Diphosphate in the cytosol. DUTP Diphosphatase (EC 3.6.1.-, 3.6.1.23, 3.6.1.9), encoded by dut. Rhea 10251; KEGG R02100; MetaNetX MNXR97822.
- Water + UMP -> hydrogenphosphate + Uridine in the cytosol. 5-Nucleotidase (UMP) (EC 3.1.3.5), encoded by HGEM_RS09515. Rhea 29362; KEGG R00963; MetaNetX MNXR102032.
- hydrogenphosphate + Uridine <-> alpha-D-Ribose 1-phosphate + uracil in the cytosol. Pyrimidine-Nucleoside Phosphorylase (Uracil) (EC 2.4.2.2, 2.4.2.3), encoded by HGEM_RS07595. Rhea 24391; KEGG R01876; MetaNetX MNXR103377.
- cytosine + alpha-D-Ribose 1-phosphate <-> Cytidine + hydrogenphosphate in the cytosol. pyrimidine nucleoside phosphorylase cytosine (EC 2.4.2.2), encoded by HGEM_RS07595. MetaNetX MNXR4547.
- Cytidine + Water + proton -> Ammonium + Uridine in the cytosol. Cytidine Deaminase (EC 3.5.4.5), encoded by cdd. Rhea 16072; KEGG R01878; MetaNetX MNXR97039.
- dCMP + Water -> Deoxycytidine + hydrogenphosphate in the cytosol. 5-Nucleotidase (dCMP) (EC 3.1.3.5, 3.1.3.89), encoded by HGEM_RS09515. Rhea 29366; KEGG R01664; MetaNetX MNXR102033.
- Deoxycytidine + Water + proton -> Deoxyuridine + Ammonium in the cytosol. Deoxycytidine Deaminase (EC 3.5.4.5), encoded by cdd. Rhea 13436; KEGG R02485; MetaNetX MNXR97207.
- CMP + Water -> Cytidine + hydrogenphosphate in the cytosol. 5-Nucleotidase (CMP) (EC 3.1.3.5, 3.1.3.91), encoded by HGEM_RS09515. Rhea 29370; KEGG R00511; MetaNetX MNXR102034.
- dTMP + Water -> hydrogenphosphate + Thymidine in the cytosol. 5-Nucleotidase (dTMP) (EC 3.1.3.35, 3.1.3.5, 3.1.3.89), encoded by HGEM_RS09515. Rhea 11083; KEGG R01569; MetaNetX MNXR102035.
- hydrogenphosphate + Thymidine <-> 2-Deoxy-D-ribose 1-phosphate + Thymine in the cytosol. Thymidine Phosphorylase (EC 2.4.2.2, 2.4.2.4), encoded by HGEM_RS07595. KEGG R01570; MetaNetX MNXR104887.

Genes: ndk, cdd, HGEM_RS08885, dut, HGEM_RS09515, HGEM_RS07595